Nitrogen metabolism - Pseudomonas sp. JY-Q
KEGG pathway psjy00910
Organism: Pseudomonas sp. JY-Q (Prokaryotes > Bacteria > other Gammaproteobacteria > Pseudomonas)
Projected from a reference pathway through KEGG orthologs, so not all of it need apply to this organism.
Class: Metabolism > Energy metabolism

The biological process of the nitrogen cycle is a complex interplay among different microorganisms catalyzing different reactions, where nitrogen is found in various oxidation states ranging from +5 in nitrate to -3 in ammonia. The core nitrogen cycle involves four reduction pathways and two oxidation pathways. Nitrogen fixation is the process of reducing atmospheric molecular nitrogen to ammonia, a biologically useful reduced form incorporated into amino acids and other vital compounds. The ability of fixing atmospheric nitrogen by the nitrogenase enzyme complex is present in restricted prokaryotes (diazotrophs). The other reduction pathways are assimilatory nitrate reduction and dissimilatory nitrate reduction both for conversion to ammonia, and denitrification. Denitrification is a respiration in which nitrate or nitrite is reduced as a terminal electron acceptor under low oxygen or anoxic conditions, producing gaseous nitrogen compounds (N2, NO and N2O) to the atmosphere. The two oxidation pathways are nitrification and anaerobic ammonium oxidation (anammox). Nitrification is the oxidation of ammonia (NH3) with oxygen into nitrite followed by the oxidation of nitrite into nitrate. The first step is performed by ammonia-oxidizing microorganisms (e.g., Nitrosomonas and Nitrosococcus) and the second step by nitrite-oxidizing microorganisms (e.g., Nitrobacter). Anammox is a biochemical process of oxidizing ammonium (NH4+) into dinitrogen gas (N2) using nitrite as an electron acceptor. It occurs in the anammoxosome, a membrane bound compartment inside the cytoplasm, of anammox bacteria (e.g., Planctomycetes).

Reactions
Nitrite => Ammonia. Ammonia + 3 NAD+ + 2 H2O <=> Nitrite + 3 NADH + 3 H+ (R00787, EC 1.7.1.15). Catalysed by nitrite reductase (NADH) large subunit: AA098_06845; nitrite reductase (NADH) small subunit: AA098_06850.
Carbamoyl phosphate => Carbamate. ATP + Carbamate <=> ADP + Carbamoyl phosphate (R01395, EC 2.7.2.2). Catalysed by carbamate kinase: AA098_22435.
Ammonia => L-Glutamine. ATP + L-Glutamate + Ammonia <=> ADP + Orthophosphate + L-Glutamine (R00253, EC 6.3.1.2). Catalysed by glutamine synthetase: AA098_20055, AA098_20530, AA098_00485, AA098_01055, AA098_01065, glnA (AA098_01740), AA098_09370, AA098_13695, AA098_17865.
L-Glutamate <=> Ammonia. L-Glutamate + NAD+ + H2O <=> 2-Oxoglutarate + Ammonia + NADH + H+ (R00243, EC 1.4.1.2). Catalysed by glutamate dehydrogenase: AA098_08855.
L-Glutamate <=> Ammonia. L-Glutamate + NADP+ + H2O <=> 2-Oxoglutarate + Ammonia + NADPH + H+ (R00248, EC 1.4.1.13, 1.4.1.4). Catalysed by glutamate dehydrogenase (NADP+): AA098_24070; glutamate synthase (NADPH) large chain: gltB (AA098_01600); glutamate synthase (NADPH) small chain: AA098_01605.
L-Glutamine => L-Glutamate. 2 L-Glutamate + NADP+ <=> L-Glutamine + 2-Oxoglutarate + NADPH + H+ (R00114, EC 1.4.1.13). Catalysed by glutamate synthase (NADPH) large chain: gltB; glutamate synthase (NADPH) small chain: AA098_01605.
CO2 => HCO3-. HCO3- + H+ <=> CO2 + H2O (R10092, EC 4.2.1.1). Catalysed by carbonic anhydrase: AA098_27170.
HCO3- + Cyanate => Carbamate. Cyanate + H+ + HCO3- <=> CO2 + Carbamate (R03546, EC 4.2.1.104). Catalysed by cyanate lyase: AA098_11070.
2-Nitropropane => Nitrite. Ethylnitronate + Oxygen + Reduced FMN <=> Acetaldehyde + Nitrite + FMN + H2O (R00025, EC 1.13.12.16). Catalysed by nitronate monooxygenase: AA098_25340, AA098_17565.

Other genes on the map
AA098_08915: MFS transporter [K02575]
